One subsystem of Path2Models BMID000000142170, a genome-scale metabolic model of Clostridium stercorarium subsp. stercorarium (strain ATCC 35414 / DSM 8532 / NCIMB 11754): 11 reactions and 6 genes.
The model assigns no subsystems; reactions are grouped by the KEGG pathway of their KEGG reaction, so a group may be only a fragment of its pathway. Arrows are two-way because the pipeline did not curate directions.

1. Biotinyl-5'-AMP:apo-[carboxylase] ligase (AMP-forming), EC 6.3.4.10, 6.3.4.11, 6.3.4.15, 6.3.4.9
   H(+) + AMP + Holo-[carboxylase] <-> biotinyl-5'-AMP + Apo-[carboxylase]  (intracellular)
   Genes: Cst_c26740
   KEGG R05145

2. biotin:CoA ligase (AMP-forming), EC 6.2.1.11, 6.3.4.10, 6.3.4.11, 6.3.4.15, 6.3.4.9
   H(+) + ATP + biotin <-> diphosphate(3-) + biotinyl-5'-AMP  (intracellular)
   Genes: Cst_c26740
   KEGG R01074

3. dethiobiotin:sulfur sulfurtransferase, EC 2.8.1.6
   2 H(+) + dethiobiotin(1-) + 2 S-adenosyl-L-methionine + 2 e(-) + a sulfur acceptor <-> biotin + 2 5'-deoxyadenosine + 2 L-methionine zwitterion  (intracellular)
   Genes: Cst_c06960
   KEGG R01078

4. 3-hydroxyglutaryl-[acp]-methyl-ester:NADP+ oxidoreductase, EC 1.1.1.100
   H(+) + NADPH + 3-Ketoglutaryl-[acp] methyl ester <-> NADP(+) + 3-Hydroxyglutaryl-[acp] methyl ester  (intracellular)
   Genes: Cst_c11550
   KEGG R10116

5. 3-hydroxyglutaryl-[acp]-methyl-ester hydro-lyase, EC 4.2.1.59
   H2O + Enoylglutaryl-[acp] methyl ester <-> 3-Hydroxyglutaryl-[acp] methyl ester  (intracellular)
   Genes: Cst_c23780
   KEGG R10117

6. glutaryl-[acp]-methyl-ester:NADP+ oxidoreductase, EC 1.3.1.10
   H(+) + NADPH + Enoylglutaryl-[acp] methyl ester <-> NADP(+) + Glutaryl-[acp] methyl ester  (intracellular)
   Genes: Cst_c09350
   KEGG R10118

7. glutaryl-[acp]-methyl-ester:malonyl-[acyl-carrier protein] C-acyltransferase (decarboxylating), EC 2.3.1.179, 2.3.1.41
   CO(2) + holo-[acyl-carrier protein] + 3-Ketopimeloyl-[acp] methyl ester <-> carboxyacetyl-[acyl-carrier protein] + Glutaryl-[acp] methyl ester  (intracellular)
   Genes: Cst_c11570
   KEGG R10119

8. malonyl-[acyl-carrier protein]-methyl-ester:malonyl-[acyl-carrier protein] C-acyltransferase, EC 2.3.1.179, 2.3.1.41
   CO(2) + holo-[acyl-carrier protein] + 3-Ketoglutaryl-[acp] methyl ester <-> carboxyacetyl-[acyl-carrier protein] + Malonyl-[acp] methyl ester  (intracellular)
   Genes: Cst_c11570
   KEGG R10115

9. 3-hydroxypimeloyl-[acp]-methyl-ester:NADP+ oxidoreductase, EC 1.1.1.100
   H(+) + NADPH + 3-Ketopimeloyl-[acp] methyl ester <-> NADP(+) + 3-Hydroxypimeloyl-[acp] methyl ester  (intracellular)
   Genes: Cst_c11550
   KEGG R10120

10. 3-hydroxypimeloyl-[acp]-methyl-ester hydro-lyase, EC 4.2.1.59
   H2O + Enoylpimeloyl-[acp] methyl ester <-> 3-Hydroxypimeloyl-[acp] methyl ester  (intracellular)
   Genes: Cst_c23780
   KEGG R10121

11. pimelyl-[acyl-carrier protein]-methyl-ester:NADP+ oxidoreductase, EC 1.3.1.10
   H(+) + NADPH + Enoylpimeloyl-[acp] methyl ester <-> Pimelyl-[acyl-carrier protein] methyl ester + NADP(+)  (intracellular)
   Genes: Cst_c09350
   KEGG R10122

Genes: Cst_c26740, Cst_c06960, Cst_c11550, Cst_c23780, Cst_c09350, Cst_c11570

Subsystem: Biotin metabolism